Cardiolipin Biosynthesis CL(i-13:0/18:2(9Z,11Z)/a-17:0/i-21:0) (SMP0055007, PW055915)

Organism: Homo sapiens
Category: Disease

Description:
Cardiolipin (CL) is an important component of the inner mitochondrial membrane where it constitutes about 20% of the total lipid composition. It is essential for the optimal function of numerous enzymes that are involved in mitochondrial energy metabolism. (Wikipedia) Cardiolipin biosynthesis occurs mainly in the mitochondria, but there also exists an alternative synthesis route for CDP-diacylglycerol that takes place in the endoplasmic reticulum. This second route may supplement this pathway. All membrane-localized enzymes are coloured dark green in the image. First, dihydroxyacetone phosphate (or glycerone phosphate) from glycolysis is used by the cytosolic enzyme glycerol-3-phosphate dehydrogenase [NAD(+)] to synthesize sn-glycerol 3-phosphate. Second, the mitochondrial outer membrane enzyme glycerol-3-phosphate acyltransferase esterifies an acyl-group to the sn-1 position of sn-glycerol 3-phosphate to form 1-acyl-sn-glycerol 3-phosphate (lysophosphatidic acid or LPA). Third, the enzyme 1-acyl-sn-glycerol-3-phosphate acyltransferase converts LPA into phosphatidic acid (PA or 1,2-diacyl-sn-glycerol 3-phosphate) by esterifying an acyl-group to the sn-2 position of the glycerol backbone. PA is then transferred to the inner mitochondrial membrane to continue cardiolipin synthesis. Fourth, magnesium-dependent phosphatidate cytidylyltransferase catalyzes the conversion of PA into CDP-diacylglycerol. Fifth, CDP-diacylglycerol--glycerol-3-phosphate 3-phosphatidyltransferase synthesizes phosphatidylglycerophosphate (PGP). Sixth, phosphatidylglycerophosphatase and protein-tyrosine phosphatase dephosphorylates PGP to form phosphatidylglycerol (PG). Last, cardiolipin synthase catalyzes the synthesis of cardiolipin by transferring a phosphatidyl group from a second CDP-diacylglycerol to PG. It requires a divalent metal cation cofactor. Newly synthesized cardiolipins undergo remodeling, a process carried out by the enzyme tafazzin. A mutated tafazzin gene disrupts this post-synthetic remodeling and causes Barth syndrome (BTHS), an X-linked human disease (PMID: 16973164). BTHS patients seem to lack acyl specificity and consequently, many potential cardiolipin species can exist (PMID: 16226238).

Proteins:
Phosphatidate cytidylyltransferase 2 (CDS2, O95674); Cardiolipin synthase (CRLS1, Q9UJA2); CDP-diacylglycerol--glycerol-3-phosphate 3-phosphatidyltransferase, mitochondrial (PGS1, Q32NB8); Glycerol-3-phosphate acyltransferase 1, mitochondrial (GPAM, Q9HCL2); Glycerol-3-phosphate dehydrogenase [NAD(+)], cytoplasmic (GPD1, P21695); Phosphatidylglycerophosphatase and protein-tyrosine phosphatase 1 (PTPMT1, Q8WUK0); 1-acyl-sn-glycerol-3-phosphate acyltransferase epsilon (AGPAT5, Q9NUQ2)

Metabolites:
(9Z,11Z)-Octadecadienoyl-CoA; CDP-DG(a-17:0/i-21:0); CDP-DG(i-13:0/18:2(9Z,11Z)); CL(i-13:0/18:2(9Z,11Z)/a-17:0/i-21:0); Coenzyme A; Cytidine monophosphate; Cytidine triphosphate; Dihydroxyacetone phosphate; Glycerol 3-phosphate; Hydrogen Ion; Isotridecanoyl-CoA; LPA(i-13:0/0:0); NAD; NADH; PA(i-13:0/18:2(9Z,11Z)); PG(i-13:0/18:2(9Z,11Z)); PGP(i-13:0/18:2(9Z,11Z)); Phosphate; Pyrophosphate; Water

Reactions and transport:
1. NADH + Dihydroxyacetone phosphate + Hydrogen Ion => NAD + Glycerol 3-phosphate; enzyme: Glycerol-3-phosphate dehydrogenase [NAD(+)], cytoplasmic (GPD1)
2. Isotridecanoyl-CoA + Glycerol 3-phosphate => Coenzyme A + LPA(i-13:0/0:0); enzyme: Glycerol-3-phosphate acyltransferase 1, mitochondrial (GPAM)
3. LPA(i-13:0/0:0) + (9Z,11Z)-Octadecadienoyl-CoA => PA(i-13:0/18:2(9Z,11Z)) + Coenzyme A; enzyme: 1-acyl-sn-glycerol-3-phosphate acyltransferase epsilon (AGPAT5)
4. PA(i-13:0/18:2(9Z,11Z)) + Cytidine triphosphate => CDP-DG(i-13:0/18:2(9Z,11Z)) + Pyrophosphate; enzyme: Phosphatidate cytidylyltransferase 2 (CDS2); EC 2.7.7.41
5. CDP-DG(i-13:0/18:2(9Z,11Z)) + Glycerol 3-phosphate => Cytidine monophosphate + PGP(i-13:0/18:2(9Z,11Z)); enzyme: CDP-diacylglycerol--glycerol-3-phosphate 3-phosphatidyltransferase, mitochondrial (PGS1); EC 2.7.8.5
6. Water + PGP(i-13:0/18:2(9Z,11Z)) => PG(i-13:0/18:2(9Z,11Z)) + Phosphate; enzyme: Phosphatidylglycerophosphatase and protein-tyrosine phosphatase 1 (PTPMT1)
7. PG(i-13:0/18:2(9Z,11Z)) + CDP-DG(a-17:0/i-21:0) => Cytidine monophosphate + CL(i-13:0/18:2(9Z,11Z)/a-17:0/i-21:0); enzyme: Cardiolipin synthase (CRLS1)

Linked pathways:
Glycolysis via Dihydroxyacetone phosphate

References:
PMID 16678169, PMID 21173190, PMID 22409430, PMID 18238778, PMID 16460752, PMID 24549054, PMID 7772607, PMID 14702039, PMID 17974005